One subsystem of Opt83333_1.gapfilled (migp11/consistency-analysis), a genome-scale metabolic model of an organism or community that the file does not name: 9 reactions and 10 genes.

1. Putrescine transport in via proton symport
   Putrescine [extracellular] + H+ [extracellular] -> Putrescine [cytosol] + H+ [cytosol]
   Genes: peg.682

2. S-Adenosylmethioninamine:putrescine 3-aminopropyltransferase, EC 2.5.1.16
   S-Adenosylmethioninamine + Putrescine -> Spermidine + H+ + 5-Methylthioadenosine  (cytosol)
   Genes: peg.121

3. Methylthioadenosine methylthioribohydrolase, EC 3.2.2.16, 3.2.2.9
   H2O + 5-Methylthioadenosine <-> Adenine + 5-Methylthio-D-ribose  (cytosol)
   Genes: peg.160

4. putrescine/ornithine antiporter
   Ornithine [cytosol] + Putrescine [extracellular] <-> Ornithine [extracellular] + Putrescine [cytosol]
   Genes: peg.682

5. Agmatine amidinohydrolase, EC 3.5.3.11
   Agmatine + H2O <-> Putrescine + Urea  (cytosol)
   Genes: peg.2888

6. L-Arginine carboxy-lyase, EC 4.1.1.19
   L-Arginine + H+ -> CO2 + Agmatine  (cytosol)
   Genes: (peg.2889) or (peg.4029)

7. S-Adenosyl-L-methionine carboxy-lyase, EC 4.1.1.50
   H+ + S-Adenosyl-L-methionine -> CO2 + S-Adenosylmethioninamine  (cytosol)
   Genes: peg.120

8. 4-aminobutanal:NAD+ 1-oxidoreductase, EC 1.2.1.-, 1.2.1.19, 1.2.1.3
   H2O + 4-Aminobutanal + NAD <-> GABA + NADH + 2 H+  (cytosol)
   Genes: peg.1430

9. L-Ornithine carboxy-lyase, EC 4.1.1.17
   Ornithine + H+ -> Putrescine + CO2  (cytosol)
   Genes: (peg.2916) or (peg.683)

Subsystem: Polyamine Metabolism